Path2Models BMID000000141630: Ubiquinone and other terpenoid-quinone biosynthesis
Organism: Salmonella enterica subsp. enterica serovar Typhi str. P-stx-12
29 reactions and 33 genes.
The model assigns no subsystems; reactions are grouped by the KEGG pathway of their KEGG reaction, so a group may be only a fragment of its pathway. Arrows are two-way because the pipeline did not curate directions.

- H2O + 1,4-dihydroxy-2-naphthoyl-CoA(4-) ⇌ H(+) + 4-(2'-carboxyphenyl)-4-oxobutyryl-CoA in the intracellular. 4-(2-carboxyphenyl)-4-oxobutanoyl-CoA dehydratase (cyclizing) (EC 4.1.3.36), encoded by STBHUCCB_5970 or MetaCyc_GH9O_672_MONOMER. KEGG R07263.
- diphosphate(3-) + AMP + 4-(2'-carboxyphenyl)-4-oxobutyryl-CoA ⇌ CoA + 2-succinatobenzoate + ATP in the intracellular. O-Succinylbenzoate:CoA ligase (AMP-forming) (EC 6.2.1.26), encoded by STBHUCCB_5990 or MetaCyc_GH9O_674_MONOMER. KEGG R04030.
- 2-succinatobenzoate + H2O ⇌ (1R,6R)-2-(3-carboxylatopropanoyl)-6-hydroxycyclohexa-2,4-diene-1-carboxylate in the intracellular. (1R,6R)-6-hydroxy-2-succinylcyclohexa-2,4-diene-1-carboxylate hydrolyase (2-succinylbenzoate-forming) (EC 4.2.1.113), encoded by STBHUCCB_5980 or MetaCyc_GH9O_673_MONOMER. KEGG R04031.
- (1R,6R)-2-(3-carboxylatopropanoyl)-6-hydroxycyclohexa-2,4-diene-1-carboxylate + pyruvate ⇌ 2-succinyl-5-enolpyruvyl-6-hydroxy-3-cyclohexene-1-carboxylate in the intracellular. 2-succinyl-6-hydroxy-2,4-cyclohexadiene-1-carboxylate synthase (EC 4.2.99.20), encoded by STBHUCCB_5960 or MetaCyc_GH9O_671_MONOMER. KEGG R08166.
- H(+) + 2-oxoglutarate + isochorismate(2-) ⇌ CO(2) + 2-succinyl-5-enolpyruvyl-6-hydroxy-3-cyclohexene-1-carboxylate in the intracellular. 2-succinyl-5-enolpyruvyl-6-hydroxy-3-cyclohexene-1-carboxylate synthase (EC 2.2.1.9), encoded by STBHUCCB_5950 or MetaCyc_GH9O_670_MONOMER. KEGG R08165.
- H(+) + 4-Hydroxy-3-polyprenylbenzoate ⇌ CO(2) + 2-Polyprenylphenol in the intracellular. 4-hydroxy-3-polyprenylbenzoate carboxy-lyase (EC 4.1.1.-), encoded by STBHUCCB_29670 or STBHUCCB_35070 or STBHUCCB_5460. KEGG R04985.
- H2O + NADP(+) + 2-Polyprenyl-6-hydroxyphenol ⇌ H(+) + dioxygen + 2-Polyprenylphenol + NADPH in the intracellular. 2-polyprenylphenol,NADPH:oxygen oxidoreductase (6-hydroxylating), encoded by STBHUCCB_35130. KEGG R08768.
- 3-(all-trans-octaprenyl)benzene-1,2-diol + H2O + NADP(+) ⇌ H(+) + 2-octaprenylphenol + dioxygen + NADPH in the intracellular. R04987 (EC 1.14.13.-), encoded by STBHUCCB_35130 or MetaCyc_GH9O_4918_MONOMER. KEGG R04987.
- H(+) + 4-hydroxy-3-octaprenylbenzoate ⇌ CO(2) + 2-octaprenylphenol in the intracellular. 3-octaprenyl-4-hydroxybenzoate carboxy-lyase (EC 4.1.1.-), encoded by STBHUCCB_29670 or STBHUCCB_35070 or STBHUCCB_5460 or MetaCyc_GH9O_613_MONOMER or MetaCyc_GH9O_4925_MONOMER. KEGG R04986.
- 1,4-dihydroxy-2-naphthoate + all-trans-Octaprenyl diphosphate ⇌ diphosphate(3-) + CO(2) + 2-Demethylmenaquinone in the intracellular. all-trans-polyprenyl diphosphate:1,4-dihydroxy-2-naphthoate polyprenyltransferase (EC 2.5.1.74), encoded by STBHUCCB_37100. KEGG R05617.
- H(+) + S-adenosyl-L-homocysteine + Menaquinone ⇌ S-adenosyl-L-methionine + 2-Demethylmenaquinone in the intracellular. S-adenosyl-L-methione:demethylmenaquinone methyltransferase (EC 2.1.1.163), encoded by STBHUCCB_35150. KEGG R04993.
- H(+) + S-adenosyl-L-homocysteine + 2-Polyprenyl-6-methoxyphenol ⇌ S-adenosyl-L-methionine + 2-Polyprenyl-6-hydroxyphenol in the intracellular. S-adenosyl-L-methionine:3-polyprenylcatechol 1-O-methyltransferase (EC 2.1.1.222), encoded by STBHUCCB_6280. KEGG R08769.
- H(+) + 2-methoxy-6-(all-trans-octaprenyl)phenol + S-adenosyl-L-homocysteine ⇌ S-adenosyl-L-methionine + 3-(all-trans-octaprenyl)benzene-1,2-diol in the intracellular. S-adenosyl-L-methionine:3-(all-trans-octaprenyl)benzene-1,2-diol 2-O-methyltransferase (EC 2.1.1.222, 2.1.1.64), encoded by STBHUCCB_6280 or MetaCyc_GH9O_708_MONOMER. KEGG R04988.
- S-adenosyl-L-homocysteine + Ubiquinone ⇌ S-adenosyl-L-methionine + 2-Polyprenyl-3-methyl-5-hydroxy-6-methoxy-1,4-benzoquinone in the intracellular. R08781 (EC 2.1.1.114, 2.1.1.64), encoded by STBHUCCB_6280. KEGG R08781.
- H2O + NADP(+) + 2-Polyprenyl-3-methyl-5-hydroxy-6-methoxy-1,4-benzoquinone ⇌ H(+) + dioxygen + NADPH + 2-Polyprenyl-3-methyl-6-methoxy-1,4-benzoquinone in the intracellular. R08775 (EC 1.14.13.-), encoded by STBHUCCB_23260. KEGG R08775.
- S-adenosyl-L-homocysteine + 2-Polyprenyl-3-methyl-6-methoxy-1,4-benzoquinone ⇌ S-adenosyl-L-methionine + 2-Polyprenyl-6-methoxy-1,4-benzoquinone in the intracellular. R08774 (EC 2.1.1.201), encoded by STBHUCCB_35150. KEGG R08774.
- H2O + 2-Polyprenyl-6-methoxy-1,4-benzoquinone ⇌ dioxygen + 2-Polyprenyl-6-methoxyphenol in the intracellular. R08773 (EC 1.14.13.-), encoded by STBHUCCB_31370. KEGG R08773.
- 2-methoxy-6-(all-trans-octaprenyl)phenol + dioxygen + NADPH ⇌ 6-methoxy-2-octaprenyl-1,4-benzoquinone + H2O + NADP(+) in the intracellular. R04989 (EC 1.14.13.-), encoded by STBHUCCB_31370. KEGG R04989.
- H(+) + S-adenosyl-L-homocysteine + 2-Octaprenyl-3-methyl-6-methoxy-1,4-benzoquinone ⇌ S-adenosyl-L-methionine + 6-methoxy-2-octaprenyl-1,4-benzoquinone in the intracellular. methyltransferase (EC 2.1.1.163, 2.1.1.201), encoded by STBHUCCB_35150. KEGG R04990.
- H(+) + S-adenosyl-L-homocysteine + Ubiquinone-8 ⇌ S-adenosyl-L-methionine + 5-hydroxy-6-methoxy-3-methyl-2-octaprenyl-1,4-benzoquinone in the intracellular. R05614 (EC 2.1.1.64), encoded by STBHUCCB_6280. KEGG R05614.
- H2O + NADP(+) + 5-hydroxy-6-methoxy-3-methyl-2-octaprenyl-1,4-benzoquinone ⇌ H(+) + dioxygen + NADPH + 2-Octaprenyl-3-methyl-6-methoxy-1,4-benzoquinone in the intracellular. 2-Octaprenyl-3-methyl-6-methoxy-1,4-benzoquinone ,NADPH2:oxygen oxidoreductase (EC 1.14.13.-), encoded by STBHUCCB_23260. KEGG R06146.
- H(+) + Phylloquinone + S-adenosyl-L-homocysteine ⇌ S-adenosyl-L-methionine + demethylphylloquinone in the intracellular. R06859 (EC 2.1.1.163), encoded by STBHUCCB_35150. KEGG R06859.
- 1,4-dihydroxy-2-naphthoate + Phytyl diphosphate ⇌ diphosphate(3-) + CO(2) + demethylphylloquinone in the intracellular. R06858 (EC 2.5.1.-), encoded by STBHUCCB_37100. KEGG R06858.
- H(+) + diphosphate(3-) + 4-Hydroxy-3-polyprenylbenzoate ⇌ 4-hydroxybenzoate + all-trans-Polyprenyl diphosphate in the intracellular. Polyisopentenylpyrolinate:4-hydroxybenzoate nonaprenyltransferase (EC 2.5.1.-, 2.5.1.39), encoded by STBHUCCB_43790. KEGG R05000.
- 4-hydroxybenzoate + pyruvate ⇌ chorismate(2-) in the intracellular. chorismate pyruvate-lyase (4-hydroxybenzoate-forming) (EC 4.1.3.40), encoded by STBHUCCB_43780 or MetaCyc_GH9O_5205_MONOMER. KEGG R01302.
- chorismate(2-) ⇌ isochorismate(2-) in the intracellular. chorismate hydroxymutase (EC 5.4.4.2, 5.4.99.6), encoded by STBHUCCB_24070 or STBHUCCB_5940 or MetaCyc_GH9O_669_MONOMER or MetaCyc_GH9O_2961_MONOMER. KEGG R01717.
- 4-hydroxybenzoate + all-trans-Octaprenyl diphosphate ⇌ diphosphate(3-) + 4-hydroxy-3-octaprenylbenzoate in the intracellular. all-trans-octaprenyl-diphosphate:4-hydroxybenzoate 3-octaprenyltransferase (EC 2.5.1.-, 2.5.1.39), encoded by STBHUCCB_43790 or MetaCyc_GH9O_5206_MONOMER. KEGG R05615.
- 2-oxoglutarate + L-tyrosine zwitterion ⇌ 3-(4-hydroxyphenyl)pyruvate + L-glutamate in the intracellular. L-tyrosine:2-oxoglutarate aminotransferase (EC 2.6.1.1, 2.6.1.5, 2.6.1.57, 2.6.1.9), encoded by STBHUCCB_8520 or STBHUCCB_43940. KEGG R00734.
- H2O + 1,4-dihydroxy-2-naphthoyl-CoA(4-) ⇌ H(+) + CoA + 1,4-dihydroxy-2-naphthoate in the intracellular. 1,4-dihydroxy-2-naphthoyl-CoA hydrolase (EC 3.1.2.28), no gene assigned. KEGG R07262.

Genes: STBHUCCB_5960, MetaCyc_GH9O_671_MONOMER, STBHUCCB_5970, MetaCyc_GH9O_672_MONOMER, STBHUCCB_5990, MetaCyc_GH9O_674_MONOMER, STBHUCCB_5980, MetaCyc_GH9O_673_MONOMER, STBHUCCB_5950, MetaCyc_GH9O_670_MONOMER, STBHUCCB_6280, MetaCyc_GH9O_708_MONOMER, STBHUCCB_35130, MetaCyc_GH9O_4918_MONOMER, STBHUCCB_29670, STBHUCCB_35070, STBHUCCB_5460, MetaCyc_GH9O_613_MONOMER, MetaCyc_GH9O_4925_MONOMER, STBHUCCB_43780, MetaCyc_GH9O_5205_MONOMER, STBHUCCB_24070, STBHUCCB_5940, MetaCyc_GH9O_669_MONOMER, MetaCyc_GH9O_2961_MONOMER, STBHUCCB_43790, MetaCyc_GH9O_5206_MONOMER, STBHUCCB_35150, STBHUCCB_37100, STBHUCCB_31370, STBHUCCB_23260, STBHUCCB_8520, STBHUCCB_43940